De Novo Triacylglycerol Biosynthesis TG(i-21:0/i-24:0/12:0) (SMP0041551, PW042455)

Organism: Homo sapiens
Category: Metabolite Pathway / Metabolic

Summary:
A triglyceride (TG, triacylglycerol, TAG, or triacylglyceride) is an ester derived from glycerol and three fatty acids. Triglycerides are the main constituents of body fat in humans and other animals, as well as vegetable fat. They are also present in the blood to enable the bidirectional transference of adipose fat and blood glucose from the liver, and are a major component of human skin oils. (Wikipedia) De novo biosynthesis of triglycerides is also known as the phosphatidic acid pathway, and it is mainly associated with the liver and adipose tissue. All membrane-localized enzymes are coloured dark green in the image. First, dihydroxyacetone phosphate (or glycerone phosphate) from glycolysis is used by the cytosolic enzyme glycerol-3-phosphate dehydrogenase [NAD(+)] to synthesize sn-glycerol 3-phosphate. Second, the mitochondrial outer membrane enzyme glycerol-3-phosphate acyltransferase esterifies an acyl-group to the sn-1 position of sn-glycerol 3-phosphate to form 1-acyl-sn-glycerol 3-phosphate (lysophosphatidic acid or LPA). The next three steps are localized to the endoplasmic reticulum membrane. The enzyme 1-acyl-sn-glycerol-3-phosphate acyltransferase converts LPA into phosphatidic acid (1,2-diacyl-sn-glycerol 3-phosphate) by esterifying an acyl-group to the sn-2 position of the glycerol backbone. Next, magnesium-dependent phosphatidate phosphatase catalyzes the conversion of phosphatidic acid into diacylglycerol. Last, the enzyme diacylglycerol O-acyltransferase synthesizes triacylglycerol from diacylglycerol and a fatty acyl-CoA.

Steps:
1. NADH + Dihydroxyacetone phosphate + Hydrogen Ion => NAD + Glycerol 3-phosphate; catalyst: Glycerol-3-phosphate dehydrogenase [NAD(+)], cytoplasmic (GPD1)
2. Isoheneicosanoyl-CoA + Glycerol 3-phosphate => Coenzyme A + LPA(i-21:0/0:0); catalyst: Glycerol-3-phosphate acyltransferase 1, mitochondrial (GPAM)
3. Isotetracosanoyl-CoA + LPA(i-21:0/0:0) => Coenzyme A + PA(i-21:0/i-24:0); catalyst: 1-acyl-sn-glycerol-3-phosphate acyltransferase alpha (AGPAT1)
4. Water + PA(i-21:0/i-24:0) => DG(i-21:0/i-24:0/0:0) + Phosphate; catalyst: Phosphatidate phosphatase LPIN1 (LPIN1)
5. DG(i-21:0/i-24:0/0:0) + Lauroyl-CoA => Coenzyme A + TG(i-21:0/i-24:0/12:0); catalyst: Diacylglycerol O-acyltransferase 1 (DGAT1)

Linked pathways:
Glycolysis via Dihydroxyacetone phosphate

Proteins:
Glycerol-3-phosphate acyltransferase 1, mitochondrial (GPAM, Q9HCL2); Glycerol-3-phosphate dehydrogenase [NAD(+)], cytoplasmic (GPD1, P21695); 1-acyl-sn-glycerol-3-phosphate acyltransferase alpha (AGPAT1, Q99943); Diacylglycerol O-acyltransferase 1 (DGAT1, O75907); Phosphatidate phosphatase LPIN1 (LPIN1, Q14693)

Metabolites:
Coenzyme A; DG(i-21:0/i-24:0/0:0); Dihydroxyacetone phosphate; Glycerol 3-phosphate; Hydrogen Ion; Isoheneicosanoyl-CoA; Isotetracosanoyl-CoA; LPA(i-21:0/0:0); Lauroyl-CoA; NAD; NADH; PA(i-21:0/i-24:0); Phosphate; TG(i-21:0/i-24:0/12:0); Water

References:
PMID 18238778, PMID 21873652, PMID 16214399, PMID 8944226, PMID 24549054, PMID 7772607, PMID 14702039, PMID 17974005